Organism: Saccharomyces cerevisiae
Category: Metabolic

## Steps
1. Hydrogen Ion + Glycerone phosphate + NADPH => NADP + Glycerol 3-phosphate
2. (2E)-Hexadecenoyl-CoA + Glycerol 3-phosphate => Coenzyme A + 1-palmitoylglycerol 3-phosphate; catalyst: Glycerol-3-phosphate O-acyltransferase (GPT2, SCT1)
3. Palmityl-CoA + 1-palmitoylglycerol 3-phosphate => Coenzyme A + PA(15:0/15:1(9Z)); catalyst: oleoyl-CoA: lysophosphatidate acyltransferase (LOA1, ALE1, TGL4, SLC1, TGL5)
4. Transport: PA(15:0/15:1(9Z)) [Mitochondrial Outer Membrane] => PA(15:0/15:1(9Z)) [Inner Membrane]; transporter: Ups1/Mdm35p heterodimer (UPS1, MDM35)
5. Transport: PA(15:0/15:1(9Z)) [Endoplasmic Reticulum] => PA(15:0/15:1(9Z)) [Mitochondrial Outer Membrane]; transporter: ERMES COMPLEX (MMM1, MDM12, MDM10, MDM34)
6. PA(15:0/15:1(9Z)) + Cytidine triphosphate + Hydrogen Ion => CDP-DG(15:0/15:1(9Z)) + Pyrophosphate; catalyst: Phosphatidate cytidylyltransferase (CDS1, TAM41); EC 2.7.7.41
7. CDP-DG(15:0/15:1(9Z)) + Glycerol 3-phosphate => PGP(15:0/15:1(9Z)) + Cytidine monophosphate + Hydrogen Ion; catalyst: CDP-diacylglycerol--glycerol-3-phosphate 3-phosphatidyltransferase (PGS1); EC 2.7.8.5
8. PGP(15:0/15:1(9Z)) + Water => PG(15:0/15:1(9Z)) + Phosphate; catalyst: Phosphatidylglycerophosphatase GEP4, mitochondrial (GEP4); EC 3.1.3.27
9. PG(15:0/15:1(9Z)) + CDP-DG(16:1(11Z)/26:1(11Z)) => Cytidine monophosphate + Hydrogen Ion + CL(15:0/15:1(9Z)/16:1(11Z)/26:1(11Z)); catalyst: Cardiolipin synthase (CMP-forming) (CRD1); EC 2.7.8.41
10. CL(15:0/15:1(9Z)/16:1(11Z)/26:1(11Z)) => CL(15:0/15:1(9Z)/16:1(11Z)/26:1(11Z)) (the change is not specified)
11. CL(15:0/15:1(9Z)/16:1(11Z)/26:1(11Z)) => 1-MLCL(0:0/16:0/16:0/16:0); catalyst: lipase Cldp1 (CENPK1137D_3078)
12. 1-MLCL(0:0/16:0/16:0/16:0) => 2-MLCL(16:0/16:0/16:0/0:0)
13. 2-MLCL(16:0/16:0/16:0/0:0) => 2-MLCL(16:0/16:0/16:0/0:0) (the change is not specified)
14. 2-MLCL(16:0/16:0/16:0/0:0) => CL(15:0/15:1(9Z)/16:1(11Z)/26:1(11Z)); catalyst: transacylase Taz1p (CENPK1137D_1833)

## Proteins
Glycerol-3-phosphate O-acyltransferase 2 (GPT2, P36148); Glycerol-3-phosphate O-acyltransferase 1 (SCT1, P32784); acyl-CoA:lyso-phospholipid acyltransferase (ALE1, Q08548); Probable 1-acyl-sn-glycerol-3-phosphate acyltransferase (SLC1, P33333); Lipase 4 (TGL4, P36165); Lysophosphatidic acid:oleoyl-CoA acyltransferase 1 (LOA1, Q06508); Lipase 5 (TGL5, Q12043); CDP-diacylglycerol--glycerol-3-phosphate 3-phosphatidyltransferase (PGS1, P25578); Phosphatidate cytidylyltransferase, mitochondrial (TAM41, P53230); Phosphatidylglycerophosphatase GEP4, mitochondrial (GEP4, P38812); Protein UPS1, mitochondrial (UPS1, Q05776); Mitochondrial distribution and morphology protein 34 (MDM34, P53083); Phosphatidate cytidylyltransferase (CDS1, P38221); Mitochondrial distribution and morphology protein 35 (MDM35, O60200); Maintenance of mitochondrial morphology protein 1 (MMM1, P41800); Mitochondrial distribution and morphology protein 10 (MDM10, P18409); Mitochondrial distribution and morphology protein 12 (MDM12, Q92328); Cardiolipin synthase (CMP-forming) (CRD1, Q07560); lipase Cldp1 (CENPK1137D_3078, N1P9W4); transacylase Taz1p (CENPK1137D_1833, N1NWI7)

## Metabolites
(2E)-Hexadecenoyl-CoA; 1-MLCL(0:0/16:0/16:0/16:0); 1-palmitoylglycerol 3-phosphate; 2-MLCL(16:0/16:0/16:0/0:0); CDP-DG(15:0/15:1(9Z)); CDP-DG(16:1(11Z)/26:1(11Z)); CL(15:0/15:1(9Z)/16:1(11Z)/26:1(11Z)); Coenzyme A; Cytidine monophosphate; Cytidine triphosphate; Glycerol 3-phosphate; Glycerone phosphate; Hydrogen Ion; NADP; NADPH; PA(15:0/15:1(9Z)); PG(15:0/15:1(9Z)); PGP(15:0/15:1(9Z)); Palmityl-CoA; Phosphate; Pyrophosphate; Water

## Summary
The biosynthesis of cardiolipin (CL) begins in the endoplasmic reticulum. Glycerone phosphate interacts with an NADPH resulting in the release of NADP and glycerol 3-phosphate. Glycerol 3-phosphate reacts with glycerol-3-phosphate O-acyltransferase resulting in the release of 1-acyl-sn-glycerol 3-phosphate (lysophosphatidic acid or LysoPA). The resulting compound reacts with an acyl-CoA via lysophosphatidate acyltransferase, resulting in the release of a phosphatidic acid (PA or 1,2-diacyl-sn-glycerol 3-phosphate). Phosphatidic acid is transported to the mitochondrial outer membrane. Once in, it gets transported into the mitochondrial inner membrane. The phosphatidic acid reacts with cytidine triphosphate through a phosphatidate cytidyltransferase resulting in the release of a CDP-diacylglycerol (CDP-DG). The resulting compound reacts with a glycerol 3-phosphate through a CDP-diacylglycerol-glycerol-3-phosphate 3-phosphatidyltransferase resulting in the release of cytidine monophosphate and phosphatidylglycerophosphate (PGP). PGP reacts with phosphatidylglycerophosphatase GEP4 resulting in the release of phosphatidylglycerol (PG). PG reacts with a CDP-DG through a cardiolipin synthase resulting in the release of CL and cytidine monophosphate. Cardiolipin remodelling begins with the removal of an acyl chain to form 1-monolysocardiolipin (1-MLCL) via the lipase Cld1p. This is followed by the enzyme Taz1p transferring an acyl chain from a phospholipid (e.g. phosphatidylcholine) to reform cardiolipin.

Pathway: Cardiolipin Biosynthesis CL(15:0/15:1(9Z)/16:1(11Z)/26:1(11Z)) (SMP0010810, PW011668)